model_acaldus_new (ruirnunes/MicrobialCommunity): Amino sugar and nucleotide sugar metabolism
Organism: an organism or community that the file does not name
22 reactions and 23 genes.

- D-Glucose 1-phosphate + UTP ⇌ Diphosphate + UDP-glucose in the inside. UTP + D-Glucose 1-phosphate <=> Diphosphate + UDP-glucose (EC 2.7.7.64, 2.7.7.9), encoded by AEK57043. KEGG R00289.
- H2O + 2 NAD+ + UDP-glucose ⇌ 2 H+ + 2 NADH + UDP-glucuronate in the inside. UDP-glucose + H2O + 2 NAD+ <=> UDP-glucuronate + 2 NADH + 2 H+ (EC 1.1.1.22), encoded by AEK57425 or AEK57427 or AEK58942. KEGG R00286.
- UDP-glucuronate ⇌ UDP-D-xylose + CO2 in the inside. UDP-glucuronate <=> UDP-D-xylose + CO2 (EC 4.1.1.35), encoded by AEK56701. KEGG R01384.
- UDP-glucuronate ⇌ UDP-D-galacturonate in the inside. UDP-glucuronate <=> UDP-D-galacturonate (EC 5.1.3.6), encoded by AEK58294. KEGG R01385.
- D-Glucose 1-phosphate ⇌ alpha-D-Glucose 6-phosphate in the inside. D-Glucose 1-phosphate <=> alpha-D-Glucose 6-phosphate (EC 5.4.2.2, 5.4.2.5), encoded by AEK57214. KEGG R00959.
- alpha-D-Glucose 6-phosphate ⇌ beta-D-Fructose 6-phosphate in the inside. alpha-D-Glucose 6-phosphate <=> beta-D-Fructose 6-phosphate (EC 5.3.1.9), encoded by AEK57100. KEGG R02740.
- D-Glucose 1-phosphate + ATP ⇌ Diphosphate + ADP-glucose in the inside. ATP + D-Glucose 1-phosphate <=> Diphosphate + ADP-glucose (EC 2.7.7.27), encoded by AEK57174. KEGG R00948.
- Phosphoenolpyruvate + UDP-N-acetyl-alpha-D-glucosamine ⇌ UDP-N-acetyl-3-(1-carboxyvinyl)-D-glucosamine + Orthophosphate in the inside. Phosphoenolpyruvate + UDP-N-acetyl-alpha-D-glucosamine <=> UDP-N-acetyl-3-(1-carboxyvinyl)-D-glucosamine + Orthophosphate (EC 2.5.1.7), encoded by AEK57008. KEGG R00660.
- NAD+ + UDP-N-acetylmuramate ⇌ H+ + NADH + UDP-N-acetyl-3-(1-carboxyvinyl)-D-glucosamine in the inside. UDP-N-acetylmuramate + NAD+ <=> UDP-N-acetyl-3-(1-carboxyvinyl)-D-glucosamine + NADH + H+ (EC 1.3.1.98), encoded by AEK59309. KEGG R03191.
- NADP+ + UDP-N-acetylmuramate ⇌ H+ + NADPH + UDP-N-acetyl-3-(1-carboxyvinyl)-D-glucosamine in the inside. UDP-N-acetylmuramate + NADP+ <=> UDP-N-acetyl-3-(1-carboxyvinyl)-D-glucosamine + NADPH + H+ (EC 1.3.1.98), encoded by AEK59309. KEGG R03192.
- ATP + N-Acetylmuramate ⇌ N-Acetylmuramic acid alpha-1-phosphate + ADP in the inside. N-Acetylmuramate + ATP <=> N-Acetylmuramic acid alpha-1-phosphate + ADP (EC 2.7.1.221), encoded by AEK57014. KEGG R11024.
- UTP + N-Acetylmuramic acid alpha-1-phosphate ⇌ Diphosphate + UDP-N-acetylmuramate in the inside. N-Acetylmuramic acid alpha-1-phosphate + UTP <=> UDP-N-acetylmuramate + Diphosphate (EC 2.7.7.99), encoded by AEK57015. KEGG R11025.
- alpha-D-Glucosamine 1-phosphate ⇌ D-Glucosamine 6-phosphate in the inside. alpha-D-Glucosamine 1-phosphate <=> D-Glucosamine 6-phosphate (EC 5.4.2.10), encoded by AEK59181. KEGG R02060.
- D-Fructose 6-phosphate + L-Glutamine ⇌ L-Glutamate + D-Glucosamine 6-phosphate in the inside. L-Glutamine + D-Fructose 6-phosphate <=> L-Glutamate + D-Glucosamine 6-phosphate (EC 2.6.1.16), encoded by AEK56687. KEGG R00768.
- L-Glutamate + UDP-L-Ara4O ⇌ UDP-L-Ara4N + 2-Oxoglutarate in the inside. UDP-L-Ara4O + L-Glutamate <=> UDP-L-Ara4N + 2-Oxoglutarate (EC 2.6.1.87), encoded by AEK57504. KEGG R07659.
- GDP-6-deoxy-D-mannose + NADP+ ⇌ H+ + NADPH + GDP-4-dehydro-6-deoxy-D-mannose in the inside. GDP-6-deoxy-D-mannose + NADP+ <=> GDP-4-dehydro-6-deoxy-D-mannose + NADPH + H+ (EC 1.1.1.281, 1.1.1.187), encoded by AEK56859. KEGG R03399.
- GDP-mannose ⇌ H2O + GDP-4-dehydro-6-deoxy-D-mannose in the inside. GDP-mannose <=> GDP-4-dehydro-6-deoxy-D-mannose + H2O (EC 4.2.1.47), encoded by AEK56858. KEGG R00888.
- GDP-6-deoxy-D-mannose + NAD+ ⇌ H+ + NADH + GDP-4-dehydro-6-deoxy-D-mannose in the inside. GDP-6-deoxy-D-mannose + NAD+ <=> GDP-4-dehydro-6-deoxy-D-mannose + NADH + H+ (EC 1.1.1.281, 1.1.1.187), encoded by AEK56859. KEGG R03397.
- di-trans,poly-cis-Undecaprenyl phosphate + UDP-L-Ara4FN ⇌ Undecaprenyl phosphate alpha-L-Ara4FN + UDP in the inside. UDP-L-Ara4FN + di-trans,poly-cis-Undecaprenyl phosphate <=> Undecaprenyl phosphate alpha-L-Ara4FN + UDP (EC 2.4.2.53), encoded by AEK56777 or AEK59289. KEGG R07661.
- D-Mannose 6-phosphate ⇌ D-Mannose 1-phosphate in the inside. D-Mannose 6-phosphate <=> D-Mannose 1-phosphate (EC 5.4.2.8), encoded by AEK57538. KEGG R01818.
- GTP + D-Mannose 1-phosphate ⇌ Diphosphate + GDP-mannose in the inside. GTP + D-Mannose 1-phosphate <=> Diphosphate + GDP-mannose (EC 2.7.7.13), encoded by AEK56857. KEGG R00885.
- H2O + Chitobiose ⇌ 2 N-Acetyl-D-glucosamine in the inside. Chitobiose + H2O <=> 2 N-Acetyl-D-glucosamine (EC 3.2.1.52), encoded by AEK56893. KEGG R00022.